A KEGG organism pathway
Organism: Pseudoalteromonas sp. JSTW (Prokaryotes > Bacteria > other Gammaproteobacteria > Pseudoalteromonas)
The steps and any description are KEGG's general ones. This genome's genes are matched to them by orthology.
Only part of this genome's gene assignments is listed here.

Reactions:
* Trinitrotoluene => 4-Hydroxylamino-2,6-dinitrotoluene. Trinitrotoluene + 2 NADPH + 2 H+ <=> 4-Hydroxylamino-2,6-dinitrotoluene + 2 NADP+ + H2O (R08014, EC 1.-.-.-). Catalysed by N-ethylmaleimide reductase: GZH31_09420.
* Trinitrotoluene => 4-Hydroxylamino-2,6-dinitrotoluene. Trinitrotoluene + 2 NADH + 2 H+ <=> 4-Hydroxylamino-2,6-dinitrotoluene + 2 NAD+ + H2O (R08017, EC 1.-.-.-). Catalysed by N-ethylmaleimide reductase: GZH31_09420.
* Trinitrotoluene => 2-Hydroxylamino-4,6-dinitrotoluene. Trinitrotoluene + 2 NADH + 2 H+ <=> 2-Hydroxylamino-4,6-dinitrotoluene + 2 NAD+ + H2O (R08042, EC 1.-.-.-). Catalysed by N-ethylmaleimide reductase: GZH31_09420.

Name of this pathway: Nitrotoluene degradation - Pseudoalteromonas sp. JSTW
KEGG pathway psjs00633
Class: Metabolism > Xenobiotics biodegradation and metabolism
